Lactobacillus crustorum strain MN047 (Tjmoutinho/Lactobacillus): Reactions with no subsystem (part 2 of 2)
Organism: Companilactobacillus crustorum
298 reactions and 199 genes.

138. citrate oxaloacetate-lyase (forming acetate from the pro-S carboxymethyl group of citrate), EC 4.1.3.6
   Citrate <=> Acetate + Oxaloacetate  (cytosol)
   Genes: 392416_._4_._peg_._1631 or 392416_._4_._peg_._1630 or 392416_._4_._peg_._1632

139. quinone reductase, EC 1.6.5.2, 1.6.5.3
   NADH + H+ + 2-Demethylmenaquinone 8 => NAD + 2-Demethylmenaquinol 8  (cytosol)
   Genes: 392416_._4_._peg_._30

140. rxn02687, EC 1.1.1.379, 1.2.1.-
   NAD + (R)-Mandelate <=> NADH + H+ + Benzoylformate  (cytosol)
   Genes: 392416_._4_._peg_._1470

141. ATP:sedoheptulose 1-phosphotransferase, EC 2.7.1.3
   ATP + Volemulose <=> ADP + Sedoheptulose 1-phosphate  (cytosol)
   Genes: 392416_._4_._peg_._2077

142. reduced-riboflavin:NAD+ oxidoreductase, EC 1.5.1.30, 1.5.1.41
   NADH + 2 H+ + Riboflavin <=> NAD + Reduced riboflavin  (cytosol)
   Genes: 392416_._4_._peg_._828

143. 2-Acetolactate carboxy-lyase, EC 4.1.1.5
   H+ + ALCTT => CO2 + ACTN  (cytosol)
   Genes: 392416_._4_._peg_._1797

144. NAD kinase (dTTP), EC 2.7.1.23
   NAD + TTP <=> NADP + H+ + dTDP  (cytosol)
   Genes: 392416_._4_._peg_._1585

145. methionyl aminopeptidase
   H2O + gly-pro-L => Glycine + L-Proline  (cytosol)
   Genes: 392416_._4_._peg_._1175 or 392416_._4_._peg_._1690

146. FACOAL150(anteiso), EC 6.2.1.3
   ATP + CoA + fa4 => PPi + AMP + fa4coa  (cytosol)
   Genes: 392416_._4_._peg_._1863 or 392416_._4_._peg_._1966 or 392416_._4_._peg_._1974

147. isotetradecanoyl-phosphatidate cytidylyltransferase, EC 2.7.7.41
   CTP + 1,2-diisotetradecanoyl-sn-glycerol 3-phosphate <=> PPi + H+ + CDP-1,2-diisotetradecanoylglycerol  (cytosol)
   Genes: 392416_._4_._peg_._893

148. lactate oxidation, EC 1.1.2.3
   L-Lactate + Ubiquinone-8 => Pyruvate + Ubiquinol-8  (cytosol)
   Genes: 392416_._4_._peg_._234 or 392416_._4_._peg_._235 or 392416_._4_._peg_._236 or 392416_._4_._peg_._400

149. 2-Acetolactate pyruvate-lyase (carboxylating), EC 2.2.1.6
   TPP + ALCTT <=> Pyruvate + 2-Hydroxyethyl-ThPP  (cytosol)
   Genes: 392416_._4_._peg_._1796

150. Biuret amidohydrolase, EC 3.5.1.84
   H2O + H+ + Biuret <=> CO2 + NH3 + Urea  (cytosol)
   Genes: 392416_._4_._peg_._1275 or 392416_._4_._peg_._1787

151. isopentadecanoyl-lipoteichoic acid synthesis (n=24), unlinked, D-alanine substituted
   24 ATP + 24 D-Alanine + Isopentadecanoyllipoteichoic acid (n=24), linked, unsubstituted => 24 PPi + 24 AMP + 48 H+ + Isopentadecanoyllipoteichoic acid (n=24), linked, D-alanine substituted  (cytosol)
   Genes: 392416_._4_._peg_._320

152. Undecaprenyl-diphospho-N-acetylmuramoyl-(N-acetylglucosamine)-, EC 6.3.1.2
   ATP + NH3 + Undecaprenyl-diphospho-N-acetylmuramoyl-(N-acetylglucosamine)-L-alanyl-D-glutamyl-L-lysyl-D-alanyl-D-alanine => ADP + Phosphate + H+ + Undecaprenyl-diphospho-N-acetylmuramoyl-(N-acetylglucosamine)-L-alanyl-D-glutaminyl-L-lysyl-D-alanyl-D-alanine  (cytosol)
   Genes: 392416_._4_._peg_._1443

153. guanylate kinase (GMP:dATP)
   H+ + dATP + GMP <=> GDP + dADP  (cytosol)
   Genes: 392416_._4_._peg_._835

154. rxn03282, EC 1.1.1.1
   NAD + 5beta-Cholestane-3alpha,7alpha,26-triol <=> NADH + H+ + 3alpha,7alpha-Dihydroxy-5beta-cholestan-26-al  (cytosol)
   Genes: 392416_._4_._peg_._1153 or 392416_._4_._peg_._1405 or 392416_._4_._peg_._2035 or 392416_._4_._peg_._649

155. Isomaltose 6-alpha-D-glucanohydrolase, EC 3.2.1.10
   H2O + Brachiose => 2 D-Glucose  (cytosol)
   Genes: 392416_._4_._peg_._105 or 392416_._4_._peg_._941

156. Maltodextrin glucosidase (maltopentaose)
   H2O + Maltopentaose <=> D-Glucose + Maltotetraose  (cytosol)
   Genes: 392416_._4_._peg_._105 or 392416_._4_._peg_._941

157. Maltodextrin glucosidase (maltohexaose)
   H2O + Maltohexaose <=> D-Glucose + Maltopentaose  (cytosol)
   Genes: 392416_._4_._peg_._105 or 392416_._4_._peg_._941

158. Maltodextrin glucosidase (maltotetraose)
   H2O + Maltotetraose <=> D-Glucose + Amylotriose  (cytosol)
   Genes: 392416_._4_._peg_._105 or 392416_._4_._peg_._941

159. D-glucose aldose-ketose-isomerase, EC 5.3.1.5
   D-Glucose <=> D-Fructose  (cytosol)
   Genes: 392416_._4_._peg_._716

160. ATP:D-fructose 6-phosphotransferase, EC 2.7.1.1, 2.7.1.4
   ATP + D-Fructose <=> ADP + H+ + D-fructose-6-phosphate  (cytosol)
   Genes: 392416_._4_._peg_._78

161. ITP:D-fructose-6-phosphate 1-phosphotransferase, EC 2.7.1.11
   ITP + D-fructose-6-phosphate <=> H+ + IDP + D-fructose-1,6-bisphosphate  (cytosol)
   Genes: 392416_._4_._peg_._1494

162. UTP:D-fructose-6-phosphate 1-phosphotransferase, EC 2.7.1.11
   UTP + D-fructose-6-phosphate <=> UDP + H+ + D-fructose-1,6-bisphosphate  (cytosol)
   Genes: 392416_._4_._peg_._1494

163. ADP:D-fructose-6-phosphate 1-phosphotransferase, EC 2.7.1.146
   ADP + D-fructose-6-phosphate <=> AMP + 2 H+ + D-fructose-1,6-bisphosphate  (cytosol)
   Genes: 392416_._4_._peg_._1734

164. CTP:D-fructose-6-phosphate 1-phosphotransferase, EC 2.7.1.11
   CTP + D-fructose-6-phosphate <=> H+ + CDP + D-fructose-1,6-bisphosphate  (cytosol)
   Genes: 392416_._4_._peg_._1494

165. D-mannose-6-phosphate aldose-ketose-isomerase, EC 5.3.1.8
   D-mannose-6-phosphate <=> D-fructose-6-phosphate  (cytosol)
   Genes: 392416_._4_._peg_._561

166. D-glucose-6-phosphate aldose-ketose-isomerase, EC 5.3.1.9
   D-glucose-6-phosphate <=> D-fructose-6-phosphate  (cytosol)
   Genes: 392416_._4_._peg_._716

167. Maltodextrin glucosidase (maltoheptaose)
   H2O + Maltoheptaose <=> D-Glucose + Maltohexaose  (cytosol)
   Genes: 392416_._4_._peg_._105 or 392416_._4_._peg_._941

168. beta-glucosidase (methyl-alpha-D-glucoside), EC 3.2.1.21
   H2O + alpha-Methyl-D-glucoside <=> D-Glucose + Methanol  (cytosol)
   Genes: 392416_._4_._peg_._702

169. beta-glucosidase, EC 3.2.1.21
   H2O + beta-Methylglucoside <=> D-Glucose + Methanol  (cytosol)
   Genes: 392416_._4_._peg_._702

170. RNA transcription
   => RNA transcription  (cytosol)
   Genes: 392416_._4_._peg_._1035 and 392416_._4_._peg_._161 and 392416_._4_._peg_._162 and 392416_._4_._peg_._3 and 392416_._4_._peg_._414 and 392416_._4_._peg_._415 and 392416_._4_._peg_._449 and 392416_._4_._peg_._859 and 392416_._4_._peg_._898

171. Lysophospholipase L1 (2-acylglycerophosphotidate, n-C14:1) (periplasm), EC 3.1.1.5
   H2O + 1-tetradec-7-enoyl-sn-glycerol 3-phosphate => 2 H+ + Glycerol-3-phosphate + tetradecenoate  (cytosol)
   Genes: 392416_._4_._peg_._378

172. N-Methylhexanamide amidohydrolase, EC 3.5.1.39
   H2O + N-Methylhexanamide <=> Methanamine + Hexanoate  (cytosol)
   Genes: 392416_._4_._peg_._1555

173. CDP-diacylglycerol synthetase (n-C12:0), EC 2.7.7.41
   CTP + 1,2-didodecanoyl-sn-glycerol 3-phosphate <=> PPi + H+ + CDP-1,2-didodecanoylglycerol  (cytosol)
   Genes: 392416_._4_._peg_._893

174. alpha-D-Hexose 1-phosphate 1,6-phosphomutase, EC 5.4.2.2
   alpha-D-Hexose 1-phosphate <=> alpha-D-Hexose 6-phosphate  (cytosol)
   Genes: 392416_._4_._peg_._2271 or 392416_._4_._peg_._949

175. Acetyl-CoA:maltose O-acetyltransferase, EC 2.3.1.79
   Acetyl-CoA + Maltose => CoA + Acetyl-maltose  (cytosol)
   Genes: 392416_._4_._peg_._1985

176. isotetradecanoyl-lipoteichoic acid synthesis (n=24), unlinked, D-alanine substituted
   24 ATP + 24 D-Alanine + Isotetradecanoyllipoteichoic acid (n=24), linked, unsubstituted => 24 PPi + 24 AMP + 48 H+ + Isotetradecanoyllipoteichoic acid (n=24), linked, D-alanine substituted  (cytosol)
   Genes: 392416_._4_._peg_._320

177. aminopeptidase, EC 3.4.13.18
   H2O + Ala-Leu => L-Alanine + L-Leucine  (cytosol)
   Genes: 392416_._4_._peg_._1175 or 392416_._4_._peg_._1690

178. Secondary_alcohol:NAD+ oxidoreductase, EC 1.1.1.1
   NAD + Secondary alcohol <=> NADH + H+ + Ketone  (cytosol)
   Genes: 392416_._4_._peg_._1153 or 392416_._4_._peg_._1405 or 392416_._4_._peg_._2035 or 392416_._4_._peg_._649

179. myristoyl-lipoteichoic acid synthesis (n=24), linked, glucose substituted, EC 2.4.1.52
   24 UDP-glucose + Myristoyllipoteichoic acid (n=24), linked, unsubstituted <=> 24 UDP + Myristoyllipoteichoic acid (n=24), linked, glucose substituted  (cytosol)
   Genes: 392416_._4_._peg_._1748

180. FACOAL170(anteiso), EC 6.2.1.3
   ATP + CoA + fa12 => PPi + AMP + fa12coa  (cytosol)
   Genes: 392416_._4_._peg_._1863 or 392416_._4_._peg_._1966 or 392416_._4_._peg_._1974

181. Protein biosynthesis
   => Protein biosynthesis  (cytosol)
   Genes: (392416_._4_._peg_._316 or 392416_._4_._peg_._436 or 392416_._4_._peg_._466) and (392416_._4_._peg_._532 or 392416_._4_._peg_._805) and 392416_._4_._peg_._1017 and 392416_._4_._peg_._1018 and 392416_._4_._peg_._1024 and 392416_._4_._peg_._1032 and 392416_._4_._peg_._1033 and 392416_._4_._peg_._1165 and 392416_._4_._peg_._1246 and 392416_._4_._peg_._1254 and 392416_._4_._peg_._1255 and 392416_._4_._peg_._1289 and 392416_._4_._peg_._1313 and 392416_._4_._peg_._1317 and 392416_._4_._peg_._1400 and 392416_._4_._peg_._1459 and 392416_._4_._peg_._1721 and 392416_._4_._peg_._1722 and 392416_._4_._peg_._1762 and 392416_._4_._peg_._2 and 392416_._4_._peg_._2215 and 392416_._4_._peg_._2219 and 392416_._4_._peg_._2221 and 392416_._4_._peg_._354 and 392416_._4_._peg_._368 and 392416_._4_._peg_._392 and 392416_._4_._peg_._407 and 392416_._4_._peg_._412 and 392416_._4_._peg_._418 and 392416_._4_._peg_._419 and 392416_._4_._peg_._422 and 392416_._4_._peg_._423 and 392416_._4_._peg_._424 and 392416_._4_._peg_._425 and 392416_._4_._peg_._426 and 392416_._4_._peg_._427 and 392416_._4_._peg_._428 and 392416_._4_._peg_._429 and 392416_._4_._peg_._430 and 392416_._4_._peg_._431 and 392416_._4_._peg_._432 and 392416_._4_._peg_._433 and 392416_._4_._peg_._434 and 392416_._4_._peg_._435 and 392416_._4_._peg_._437 and 392416_._4_._peg_._438 and 392416_._4_._peg_._439 and 392416_._4_._peg_._440 and 392416_._4_._peg_._441 and 392416_._4_._peg_._442 and 392416_._4_._peg_._446 and 392416_._4_._peg_._447 and 392416_._4_._peg_._448 and 392416_._4_._peg_._450 and 392416_._4_._peg_._455 and 392416_._4_._peg_._456 and 392416_._4_._peg_._527 and 392416_._4_._peg_._528 and 392416_._4_._peg_._536 and 392416_._4_._peg_._537 and 392416_._4_._peg_._587 and 392416_._4_._peg_._745 and 392416_._4_._peg_._775 and 392416_._4_._peg_._780 and 392416_._4_._peg_._781 and 392416_._4_._peg_._799 and 392416_._4_._peg_._800 and 392416_._4_._peg_._822 and 392416_._4_._peg_._824 and 392416_._4_._peg_._838 and 392416_._4_._peg_._853 and 392416_._4_._peg_._864 and 392416_._4_._peg_._867 and 392416_._4_._peg_._888

182. CDP-diacylglycerol synthetase (n-C16:1), EC 2.7.7.41
   CTP + 1,2-dihexadec-9-enoyl-sn-glycerol 3-phosphate <=> PPi + H+ + CDP-1,2-dihexadec-9-enoylglycerol  (cytosol)
   Genes: 392416_._4_._peg_._893

183. rxn06752, EC 3.2.1.18
   H2O + GM2 <=> Neu5Ac + GA2  (cytosol)
   Genes: 392416_._4_._peg_._702

184. rxn06394, EC 3.2.1.18
   Neu5Ac + LacCer <=> H2O + GM3  (cytosol)
   Genes: 392416_._4_._peg_._702

185. rxn03467, EC 3.2.1.18
   H2O + GT1b <=> Neu5Ac + GD1b  (cytosol)
   Genes: 392416_._4_._peg_._702

186. rxn06760, EC 3.2.1.18
   Neu5Ac + GM1 <=> H2O + GD1a  (cytosol)
   Genes: 392416_._4_._peg_._702

187. rxn03185, EC 2.4.99.8
   CMP-N-acetylneuraminate + GD1a <=> CMP + H+ + GT1b  (cytosol)
   Genes: 392416_._4_._peg_._831

188. rxn06759, EC 2.4.99.8
   CMP-N-acetylneuraminate + GM1 <=> CMP + H+ + GD1b  (cytosol)
   Genes: 392416_._4_._peg_._831

189. anteisopentadecanoyl-phosphatidate cytidylyltransferase, EC 2.7.7.41
   CTP + 1,2-dianteisopentadecanoyl-sn-glycerol 3-phosphate <=> PPi + H+ + CDP-1,2-dianteisopentadecanoylglycerol  (cytosol)
   Genes: 392416_._4_._peg_._893

190. Lysophospholipase L2 (2-acylglycerophosphoglycerol, n-C14:1), EC 3.1.1.5
   H2O + 2-Acyl-sn-glycero-3-phosphoglycerol tetradec-7-enoyl => H+ + Glycerophosphoglycerol + tetradecenoate  (cytosol)
   Genes: 392416_._4_._peg_._378

191. palmitoyl-lipoteichoic acid synthesis (n=24), unlinked, D-alanine substituted
   24 ATP + 24 D-Alanine + Palmitoyllipoteichoic acid (n=24), linked, unsubstituted => 24 PPi + 24 AMP + 48 H+ + Palmitoyllipoteichoic acid (n=24), linked, D-alanine substituted  (cytosol)
   Genes: 392416_._4_._peg_._320

192. isohexadecanoyl-lipoteichoic acid synthesis (n=24), unlinked, D-alanine substituted
   24 ATP + 24 D-Alanine + Isohexadecanoyllipoteichoic acid (n=24), linked, unsubstituted => 24 PPi + 24 AMP + 48 H+ + Isohexadecanoyllipoteichoic acid (n=24), linked, D-alanine substituted  (cytosol)
   Genes: 392416_._4_._peg_._320

193. Maltodextrin glucosidase (dextrin)
   5 H2O + Dextrin => 6 D-Glucose  (cytosol)
   Genes: 392416_._4_._peg_._105 or 392416_._4_._peg_._941

194. anteisopentadecanoyl-lipoteichoic acid synthesis (n=24), linked, glucose substituted, EC 2.4.1.52
   24 UDP-glucose + Anteisopentadecanoyllipoteichoic acid (n=24), linked, unsubstituted <=> 24 UDP + Anteisopentadecanoyllipoteichoic acid (n=24), linked, glucose substituted  (cytosol)
   Genes: 392416_._4_._peg_._1748

195. UDPglucosamine 4-epimerase, EC 5.1.3.16
   UDP-glucosamine <=> UDP-galactosamine  (cytosol)
   Genes: 392416_._4_._peg_._911

196. Arbutin 6-phosphate glucohydrolase, EC 3.2.1.86
   H2O + Arbutin-6P <=> D-glucose-6-phosphate + Quinol  (cytosol)
   Genes: 392416_._4_._peg_._1222 or 392416_._4_._peg_._1223 or 392416_._4_._peg_._2027 or 392416_._4_._peg_._2086 or 392416_._4_._peg_._272 or 392416_._4_._peg_._705

197. trehalose 6-phosphate:phosphate b-D-glucosyltransferase, EC 2.4.1.216
   Phosphate + Trehalose 6-phosphate <=> D-glucose-6-phosphate + beta-D-Glucose 1-phosphate  (cytosol)
   Genes: 392416_._4_._peg_._2272 or 392416_._4_._peg_._734

198. 6-phospho-beta-glucosidase
   H2O + Salicin-6P => D-glucose-6-phosphate + Saligenin  (cytosol)
   Genes: 392416_._4_._peg_._1222 or 392416_._4_._peg_._1223 or 392416_._4_._peg_._2027 or 392416_._4_._peg_._2086 or 392416_._4_._peg_._272 or 392416_._4_._peg_._705

199. ATP:erythritol 4-phosphotransferase, EC 2.7.1.27
   ATP + Phycite <=> ADP + D-Erythritol 4-phosphate  (cytosol)
   Genes: 392416_._4_._peg_._118 or 392416_._4_._peg_._1753 or 392416_._4_._peg_._1754

200. rxn04132
   H2O + 5-Hydroxyisourate => CO2 + H+ + (R)-Allantoin  (cytosol)

201. anteisopentadecanoyl-lipoteichoic acid synthesis (n=24), unlinked, D-alanine substituted
   24 ATP + 24 D-Alanine + Anteisopentadecanoyllipoteichoic acid (n=24), linked, unsubstituted => 24 PPi + 24 AMP + 47 H+ + Anteisopentadecanoyllipoteichoic acid (n=24), linked, D-alanine substituted  (cytosol)
   Genes: 392416_._4_._peg_._320

202. Se-Adenosylselenohomocysteine hydrolase, EC 3.3.1.1
   H2O + Se-Adenosylselenohomocysteine <=> Adenosine + Selenohomocysteine  (cytosol)
   Genes: 392416_._4_._peg_._1951

203. Lysophospholipase L2 (2-acylglycerophosphoethanolamine, n-C14:1), EC 3.1.1.5
   H2O + 2-Acyl-sn-glycero-3-phosphoethanolamine tetradec-7-enoyl => H+ + Glycerophosphoethanolamine + tetradecenoate  (cytosol)
   Genes: 392416_._4_._peg_._378

204. ATP:protein-L-histidine N(pi)-phosphotransferase, EC 2.7.13.1
   ATP + Protein histidine <=> ADP + H+ + Protein N-pros-phosphohistidine  (cytosol)
   Genes: 392416_._4_._peg_._35 or 392416_._4_._peg_._51 or 392416_._4_._peg_._647

205. FACOAL140(ISO), EC 6.2.1.3
   ATP + CoA + fa1 => PPi + AMP + fa1coa  (cytosol)
   Genes: 392416_._4_._peg_._1863 or 392416_._4_._peg_._1966 or 392416_._4_._peg_._1974

206. isotetradecanoyl-lipoteichoic acid synthesis (n=24), linked, glucose substituted, EC 2.4.1.52
   24 UDP-glucose + Isotetradecanoyllipoteichoic acid (n=24), linked, unsubstituted <=> 24 UDP + Isotetradecanoyllipoteichoic acid (n=24), linked, glucose substituted  (cytosol)
   Genes: 392416_._4_._peg_._1748

207. CDP-diacylglycerol synthetase (n-C18:1), EC 2.7.7.41
   CTP + 1,2-dioctadec-11-enoyl-sn-glycerol 3-phosphate <=> PPi + H+ + CDP-1,2-dioctadec-11-enoylglycerol  (cytosol)
   Genes: 392416_._4_._peg_._893

208. rxn06750, EC 2.4.99.8
   CMP-N-acetylneuraminate + GM2 <=> CMP + H+ + GD2  (cytosol)
   Genes: 392416_._4_._peg_._831

209. malonate carboxy-lyase (biotin-independent/biotin-dependent), EC 4.1.1.88, 4.1.1.89
   H+ + Malonate => CO2 + Acetate  (cytosol)
   Genes: 392416_._4_._peg_._1510 and 392416_._4_._peg_._1510 and 392416_._4_._peg_._1512

210. CDP-diacylglycerol synthetase (n-C16:0), EC 2.7.7.41
   CTP + 1,2-dihexadecanoyl-sn-glycerol 3-phosphate <=> PPi + H+ + CDP-1,2-dihexadecanoylglycerol  (cytosol)
   Genes: 392416_._4_._peg_._893

211. [Protein]-L-serine epimerase, EC 5.1.1.16
   Protein serine <=> [Protein]-D-serine  (cytosol)
   Genes: 392416_._4_._peg_._595

212. FACOAL170(ISO), EC 6.2.1.3
   ATP + CoA + fa11 => PPi + AMP + fa11coa  (cytosol)
   Genes: 392416_._4_._peg_._1863 or 392416_._4_._peg_._1966 or 392416_._4_._peg_._1974

213. CMP-N-acetylneuraminate:alpha-N-acetylneuraminyl-2,3-beta-D-galactoside alpha-2,8-N-acetylneuraminyltransferase, EC 2.4.99.8
   CMP-N-acetylneuraminate + alpha-N-Acetylneuraminyl-2,3-beta-D-galactosyl-R <=> CMP + H+ + alpha-N-Acetylneuraminyl-2,8-alpha-N-acetylneuraminyl-2,3-beta-D- galactosyl-R  (cytosol)
   Genes: 392416_._4_._peg_._831

214. Lysophospholipase L1 (2-acylglycerophosphoethanolamine, n-C18:0) (periplasm), EC 3.1.1.5
   H2O + H+ + L-2-Lysophosphatidylethanolamine => Glycerophosphoethanolamine + ocdca  (cytosol)
   Genes: 392416_._4_._peg_._378

215. isohexadecanoyl-lipoteichoic acid synthesis (n=24), linked, glucose substituted, EC 2.4.1.52
   24 UDP-glucose + Isohexadecanoyllipoteichoic acid (n=24), linked, unsubstituted <=> 24 UDP + Isohexadecanoyllipoteichoic acid (n=24), linked, glucose substituted  (cytosol)
   Genes: 392416_._4_._peg_._1748

216. Lysolecithin 2,3-acylmutase, EC 5.4.1.1
   3-Lysolecithin <=> 2-Lysolecithin  (cytosol)
   Genes: 392416_._4_._peg_._1530 or 392416_._4_._peg_._630

217. FACOAL150(ISO), EC 6.2.1.3
   ATP + CoA + fa3 => PPi + AMP + fa3coa  (cytosol)
   Genes: 392416_._4_._peg_._1863 or 392416_._4_._peg_._1966 or 392416_._4_._peg_._1974

218. CoA,glutathione:NADP+ oxidoreductase (disulfide-forming), EC 1.8.1.10
   NADP + CoA + GSH <=> NADPH + CoA-glutathione  (cytosol)
   Genes: 392416_._4_._peg_._2136

219. isopentadecanoyl-phosphatidate cytidylyltransferase, EC 2.7.7.41
   CTP + 1,2-diisopentadecanoyl-sn-glycerol 3-phosphate <=> PPi + H+ + CDP-1,2-diisopentadecanoylglycerol  (cytosol)
   Genes: 392416_._4_._peg_._893

220. Dihydrolipoamide:NAD+ oxidoreductase, EC 1.8.1.4
   NAD + Dihydrolipoamide <=> NADH + H+ + Lipoamide  (cytosol)
   Genes: 392416_._4_._peg_._1270 or 392416_._4_._peg_._2293

221. 2-oxoglutarate:[dihydrolipoyllysine-residue succinyltransferase]-lipoyllysine 2-oxidoreductase (decarboxylating, acceptor-succinylating), EC 1.2.4.2
   2-Oxoglutarate + H+ + Lipoamide <=> CO2 + S-Succinyldihydrolipoamide  (cytosol)
   Genes: 392416_._4_._peg_._1860

222. Lysophospholipase L2 (2-acylglycerophosphotidate, n-C14:1), EC 3.1.1.5
   H2O + 2-tetradec-7-enoyl-sn-glycerol 3-phosphate => 2 H+ + Glycerol-3-phosphate + tetradecenoate  (cytosol)
   Genes: 392416_._4_._peg_._378

223. 6-phospho-beta-D-glucosyl-(1->4)-D-glucose 6-phosphoglucohydrolase, EC 3.2.1.86
   H2O + cellobiose 6-phoshate => D-Glucose + D-glucose-6-phosphate  (cytosol)
   Genes: (392416_._4_._peg_._1222 or 392416_._4_._peg_._1223 or 392416_._4_._peg_._2027 or 392416_._4_._peg_._2086 or 392416_._4_._peg_._272 or 392416_._4_._peg_._705) or (392416_._4_._peg_._1222 or 392416_._4_._peg_._1223 or 392416_._4_._peg_._2027 or 392416_._4_._peg_._2086 or 392416_._4_._peg_._272 or 392416_._4_._peg_._705)

224. Undecaprenyl-diphospho-N-acetylmuramoyl-(N-acetylglucosamine)-, EC 6.3.1.2
   ATP + NH3 + Undecaprenyl-diphospho-N-acetylmuramoyl--N-acetylglucosamine-L-ala-D-glu-meso-2-6-diaminopimeloyl-D-ala-D-ala => ADP + Phosphate + H+ + Undecaprenyl-diphospho-N-acetylmuramoyl-(N-acetylglucosamine)-L-alanyl-D-glutaminyl-meso-2,6-diaminopimeloyl-D-alanyl-D-alanine  (cytosol)
   Genes: 392416_._4_._peg_._1443

225. adenylate kinase (Inorganic triphosphate)
   AMP + Triphosphate <=> ADP + PPi  (cytosol)
   Genes: 392416_._4_._peg_._444

226. rxn04133
   H2O + 5-Hydroxyisourate => CO2 + H+ + Allantoin  (cytosol)

227. hydrogen peroxide reductase (thioredoxin), EC 1.11.1.-
   H2O2 + trdrd => 2 H2O + trdox  (cytosol)
   Genes: Thioredoxin or Thioredoxin

228. CDP-diacylglycerol synthetase (n-C14:0), EC 2.7.7.41
   CTP + 1,2-ditetradecanoyl-sn-glycerol 3-phosphate <=> PPi + H+ + CDP-1,2-ditetradecanoylglycerol  (cytosol)
   Genes: 392416_._4_._peg_._893

229. 2-dehydropantoate formaldehyde-lyase (3-methyl-2-oxobutanoate-forming), EC 2.1.2.11, 4.1.2.12
   2-Dehydropantoate <=> Formaldehyde + 3-Methyl-2-oxobutanoate  (cytosol)
   Genes: 392416_._4_._peg_._883

230. formaldehyde:NAD+ oxidoreductase (mycothiol-formylating), EC 1.2.1.-, 1.2.1.66
   NAD + Formaldehyde + Mycothiol <=> NADH + H+ + S-Formylmycothiol  (cytosol)
   Genes: 392416_._4_._peg_._1470

231. rxn11584, EC 3.1.8.1
   H2O + Aryl dialkyl phosphate <=> H+ + Phenol + Dialkyl phosphate  (cytosol)
   Genes: 392416_._4_._peg_._482

232. trans-hexaprenyltranstransferase, EC 2.5.1.-, 2.5.1.30
   Isopentenyldiphosphate + all-trans-Hexaprenyl diphosphate => PPi + H+ + all-trans-Heptaprenyl diphosphate  (cytosol)

233. rxn12008, EC 2.5.1.-
   Isopentenyldiphosphate + all-trans-Heptaprenyl diphosphate => PPi + H+ + Farnesylfarnesylgeraniol  (cytosol)

234. 2-octaprenylphenol hydroxylase
   O2 + 2 2-Octaprenylphenol => 2 2-Octaprenyl-6-hydroxyphenol  (cytosol)

235. TECA4S
   H2O + 30 UDP-glucose + 30 UDP-N-acetyl-D-galactosamine => 30 UDP + 30 H+ + 30 UMP + tcam  (cytosol)

236. 2-octaprenyl-6-methoxyphenol hydroxylase
   O2 + 2-Octaprenyl-6-methoxyphenol => H2O + 2-Octaprenyl-6-methoxy-1,4-benzoquinone  (cytosol)

237. CDP-glycerol:poly(glycerophosphate) glycerophosphotransferase, EC 2.7.8.12
   45 CDPglycerol + N-Acetyl-beta-D-mannosaminyl-1,4-N-acetyl-D- glucosaminyldiphosphoundecaprenol => 45 CMP + 45 H+ + Prenol-45n teichoic acid  (cytosol)

238. Poly(glycerol-phosphate) alpha-glucosyltransferase, EC 2.4.1.52
   45 UDP-glucose + Prenol-45n teichoic acid <=> 45 UDP + Prenol-45n teichoic acid-glucose substituted  (cytosol)
   Genes: 392416_._4_._peg_._1748

239. D-alanine-poly(phosphoribitol) ligase, EC 6.1.1.13
   45 ATP + 45 D-Alanine + Prenol-45n teichoic acid => 45 PPi + 45 AMP + 90 H+ + Prenol-45n teichoic acid-alanine substituted  (cytosol)
   Genes: 392416_._4_._peg_._317 and 392416_._4_._peg_._318 and 392416_._4_._peg_._320

240. NADH dehydrogenase (menaquinone-8 & 0 protons), EC 1.6.5.3
   NADH + H+ + Menaquinone 8 => NAD + Menaquinol 8  (cytosol)
   Genes: 392416_._4_._peg_._30

241. L-Lactate dehydrogenase (menaquinone), EC 1.1.2.3
   L-Lactate + Menaquinone 8 => Pyruvate + Menaquinol 8  (cytosol)
   Genes: 392416_._4_._peg_._234 or 392416_._4_._peg_._235 or 392416_._4_._peg_._236 or 392416_._4_._peg_._400

242. S-Adenosyl-L-methionine:unsaturated-phospholipid methyltransferase (methenylating), EC 2.1.1.16
   S-Adenosyl-L-methionine + Phospholipid olefinic fatty acid <=> S-Adenosyl-homocysteine + H+ + Phospholipid methylene fatty acid  (cytosol)
   Genes: 392416_._4_._peg_._193

243. S-adenosylmethione:2-demthylmenaquinone methyltransferase (menaquinone 7)
   S-Adenosyl-homocysteine + H+ + Menaquinone 7 => S-Adenosyl-L-methionine + 2dmmq7  (cytosol)

244. S-adenosylmethione:2-demethylmenaquinone methyltransferase
   S-Adenosyl-L-methionine + 2-Demethylmenaquinone 8 => S-Adenosyl-homocysteine + H+ + Menaquinone 8  (cytosol)

245. 1,4-dihydroxy-2-naphthoate octaprenyltransferase
   NADH + CO2 + PPi + H+ + 2dmmq7 => NAD + 1-4-Dihydroxy-2-naphthoate + all-trans-Heptaprenyl diphosphate  (cytosol)

246. 7-methyl-3-hydroxy-octanoyl-ACP hydro-lyase, EC 4.2.1.0
   7-methyl-3-hydroxy-octanoyl-ACP => H2O + 7-methyl-trans-oct-2-enoyl-ACP  (cytosol)

247. 7-methyl-trans-oct-2-enoyl-ACP:NADP+ oxidoreductase (A-specific), EC 1.3.1.0
   NADPH + H+ + 7-methyl-trans-oct-2-enoyl-ACP => NADP + 7-methyl-octanoyl-ACP  (cytosol)

248. 7-methyl-octanoyl-ACP:malonyl-[acyl-carrier-protein] C-acyltransferase (decarboxylating), EC 2.3.1.0
   Malonyl-acyl-carrierprotein- + 7-methyl-octanoyl-ACP => CO2 + ACP + 9-methyl-3-oxo-decanoyl-ACP  (cytosol)

249. Fatty acid biosynthesis (n-C18:0)
   8 H2O + 16 NADP + 7 CO2 + 7 ACP + Octadecanoyl-ACP => 16 NADPH + 15 H+ + Acetoacetyl-ACP + 7 Malonyl-acyl-carrierprotein-  (cytosol)

250. 5-methyl-hexanoyl-ACP:malonyl-[acyl-carrier-protein] C-acyltransferase (decarboxylating), EC 2.3.1.0
   Malonyl-acyl-carrierprotein- + 5-methyl-hexanoyl-ACP => CO2 + ACP + 7-methyl-3-oxo-octanoyl-ACP  (cytosol)

251. 3-methylbutanoyl-CoA:[acyl-carrier-protein] transferase, EC 2.3.1.0
   Isovaleryl-CoA + ACP => CoA + H+ + isovaleryl-ACP  (cytosol)

252. 3-methylbutanoyl-ACP:malonyl-[acyl-carrier-protein] C-acyltransferase (decarboxylating), EC 2.3.1.0
   Malonyl-acyl-carrierprotein- + isovaleryl-ACP => CO2 + ACP + 5-methyl-3-oxo-hexanoyl-ACP  (cytosol)

253. 2-methylbutanoyl-CoA:[acyl-carrier-protein] transferase, EC 2.3.1.0
   2-Methylbutyryl-CoA + ACP => CoA + H+ + 2-methylbutyryl-ACP  (cytosol)

254. 4-methyl-3-oxo-hexanoyl-ACP:malonyl-[acyl-carrier-protein] C-acyltransferase (decarboxylating), EC 2.3.1.0
   Malonyl-acyl-carrierprotein- + 2-methylbutyryl-ACP => CO2 + ACP + 4-methyl-3-oxo-hexanoyl-ACP  (cytosol)

255. 4-methyl-3-oxo-hexanoyl-ACP:NADP+ oxidoreductase, EC 1.1.1.0
   NADPH + H+ + 4-methyl-3-oxo-hexanoyl-ACP => NADP + 4-methyl-3-hydroxy-hexanoyl-ACP  (cytosol)

256. 4-methyl-3-hydroxy-hexanoyl-ACP hydro-lyase, EC 4.2.1.0
   4-methyl-3-hydroxy-hexanoyl-ACP => H2O + 4-methyl-trans-hex-2-enoyl-ACP  (cytosol)

257. 4-methyl-trans-hex-2-enoyl-ACP:NADP+ oxidoreductase (A-specific), EC 1.3.1.0
   NADPH + H+ + 4-methyl-trans-hex-2-enoyl-ACP => NADP + 4-methyl-hexanoyl-ACP  (cytosol)

258. 4-methyl-hexanoyl-ACP:malonyl-[acyl-carrier-protein] C-acyltransferase (decarboxylating), EC 2.3.1.0
   Malonyl-acyl-carrierprotein- + 4-methyl-hexanoyl-ACP => CO2 + ACP + 6-methyl-3-oxo-octanoyl-ACP  (cytosol)

259. 6-methyl-3-oxo-octanoyl-ACP:NADP+ oxidoreductase, EC 1.1.1.0
   NADPH + H+ + 6-methyl-3-oxo-octanoyl-ACP => NADP + 6-methyl-3-hydroxy-octanoyl-ACP  (cytosol)

260. 6-methyl-3-hydroxy-octanoyl-ACP hydro-lyase, EC 4.2.1.0
   6-methyl-3-hydroxy-octanoyl-ACP => H2O + 6-methyl-trans-oct-2-enoyl-ACP  (cytosol)

261. 6-methyl-trans-oct-2-enoyl-ACP:NAD+ oxidoreductase (A-specific), EC 1.3.1.0
   NADH + H+ + 6-methyl-trans-oct-2-enoyl-ACP => NAD + 6-methyl-octanoyl-ACP  (cytosol)

262. 6-methyl-octanoyl-ACP:malonyl-[acyl-carrier-protein] C-acyltransferase (decarboxylating), EC 2.3.1.0
   Malonyl-acyl-carrierprotein- + 6-methyl-octanoyl-ACP => CO2 + ACP + 8-methyl-3-oxo-decanoyl-ACP  (cytosol)

263. 8-methyl-3-oxo-decanoyl-ACP:NADP+ oxidoreductase, EC 1.1.1.0
   NADPH + H+ + 8-methyl-3-oxo-decanoyl-ACP => NADP + 8-methyl-3-hydroxy-decanoyl-ACP  (cytosol)

264. 8-methyl-3-hydroxy-decanoyl-ACP hydro-lyase, EC 4.2.1.0
   8-methyl-3-hydroxy-decanoyl-ACP => H2O + 8-methyl-trans-dec-2-enoyl-ACP  (cytosol)

265. 8-methyl-trans-dec-2-enoyl-ACP:NAD+ oxidoreductase (A-specific), EC 1.3.1.0
   NADH + H+ + 8-methyl-trans-dec-2-enoyl-ACP => NAD + 8-methyl-decanoyl-ACP  (cytosol)

266. 8-methyl-decanoyl-ACP:malonyl-[acyl-carrier-protein] C-acyltransferase (decarboxylating), EC 2.3.1.0
   Malonyl-acyl-carrierprotein- + 8-methyl-decanoyl-ACP => CO2 + ACP + 10-methyl-3-oxo-dodecanoyl-ACP  (cytosol)

267. 10-methyl-3-oxo-dodecanoyl-ACP:NADP+ oxidoreductase, EC 1.1.1.0
   NADPH + H+ + 10-methyl-3-oxo-dodecanoyl-ACP => NADP + 10-methyl-3-hydroxy-dodecanoyl-ACP  (cytosol)

268. 10-methyl-3-hydroxy-dodecanoyl-ACP hydro-lyase, EC 4.2.1.0
   10-methyl-3-hydroxy-dodecanoyl-ACP => H2O + 10-methyl-trans-dodec-2-enoyl-ACP  (cytosol)

269. 10-methyl-trans-dodec-2-enoyl-ACP:NADP+ oxidoreductase (A-specific), EC 1.3.1.0
   NADPH + H+ + 10-methyl-trans-dodec-2-enoyl-ACP => NADP + 10-methyl-dodecanoyl-ACP  (cytosol)

270. 10-methyl-dodecanoyl-ACP:malonyl-[acyl-carrier-protein] C-acyltransferase (decarboxylating), EC 2.3.1.0
   Malonyl-acyl-carrierprotein- + 10-methyl-dodecanoyl-ACP => CO2 + ACP + 12-methyl-3-oxo-tetra-decanoyl-ACP  (cytosol)

271. 12-methyl-3-oxo-tetra-decanoyl-ACP:NADP+ oxidoreductase, EC 1.1.1.0
   NADPH + H+ + 12-methyl-3-oxo-tetra-decanoyl-ACP => NADP + 12-methyl-3-hydroxy-tetra-decanoyl-ACP  (cytosol)

272. 12-methyl-3-hydroxy-tetra-decanoyl-ACP hydro-lyase, EC 4.2.1.0
   12-methyl-3-hydroxy-tetra-decanoyl-ACP => H2O + 12-methyl-trans-tetra-dec-2-enoyl-ACP  (cytosol)

273. 12-methyl-trans-tetra-dec-2-enoyl-ACP:NADP+ oxidoreductase (A-specific), EC 1.3.1.0
   NADPH + H+ + 12-methyl-trans-tetra-dec-2-enoyl-ACP => NADP + 12-methyl-tetra-decanoyl-ACP  (cytosol)

274. 12-methyl-tetra-decanoyl-ACP:malonyl-[acyl-carrier-protein] C-acyltransferase (decarboxylating), EC 2.3.1.0
   Malonyl-acyl-carrierprotein- + 12-methyl-tetra-decanoyl-ACP => CO2 + ACP + 14-methyl-3-oxo-hexa-decanoyl-ACP  (cytosol)

275. 14-methyl-3-oxo-hexa-decanoyl-ACP:NADP+ oxidoreductase, EC 1.1.1.0
   NADPH + H+ + 14-methyl-3-oxo-hexa-decanoyl-ACP => NADP + 14-methyl-3-hydroxy-hexa-decanoyl-ACP  (cytosol)

276. 14-methyl-3-hydroxy-hexa-decanoyl-ACP hydro-lyase, EC 4.2.1.0
   14-methyl-3-hydroxy-hexa-decanoyl-ACP => H2O + 14-methyl-trans-hexa-dec-2-enoyl-ACP  (cytosol)

277. 14-methyl-trans-hexa-dec-2-enoyl-ACP:NADP+ oxidoreductase (A-specific), EC 1.3.1.0
   NADPH + H+ + 14-methyl-trans-hexa-dec-2-enoyl-ACP => NADP + 14-methyl-hexa-decanoyl-ACP  (cytosol)

278. 14-methyl-hexa-decanoyl-ACP:[acyl-carrier-protein] transferase, EC 2.3.1.0
   CoA + 2 H+ + 14-methyl-hexa-decanoyl-ACP => fa12coa + ACP  (cytosol)

279. 5-methyl-3-oxo-hexanoyl-ACP:NADP+ oxidoreductase, EC 1.1.1.0
   NADPH + H+ + 5-methyl-3-oxo-hexanoyl-ACP => NADP + 5-methyl-3-hydroxy-hexanoyl-ACP  (cytosol)

280. 5-methyl-3-hydroxy-hexanoyl-ACP hydro-lyase, EC 4.2.1.0
   5-methyl-3-hydroxy-hexanoyl-ACP => H2O + 5-methyl-trans-hex-2-enoyl-ACP  (cytosol)

281. 5-methyl-trans-hex-2-enoyl-ACP:NADP+ oxidoreductase (A-specific), EC 1.3.1.0
   NADPH + H+ + 5-methyl-trans-hex-2-enoyl-ACP => NADP + 5-methyl-hexanoyl-ACP  (cytosol)

282. 7-methyl-3-oxo-octanoyl-ACP:NADP+ oxidoreductase, EC 1.1.1.0
   NADPH + H+ + 7-methyl-3-oxo-octanoyl-ACP => NADP + 7-methyl-3-hydroxy-octanoyl-ACP  (cytosol)

283. 13-methyl-tetra-decanoyl-ACP:malonyl-[acyl-carrier-protein] C-acyltransferase (decarboxylating), EC 2.3.1.0
   Malonyl-acyl-carrierprotein- + 13-methyl-tetra-decanoyl-ACP => CO2 + ACP + 15-methyl-3-oxo-hexa-decanoyl-ACP  (cytosol)

284. 15-methyl-3-oxo-hexa-decanoyl-ACP:NADP+ oxidoreductase, EC 1.1.1.0
   NADPH + H+ + 15-methyl-3-oxo-hexa-decanoyl-ACP => NADP + 15-methyl-3-hydroxy-hexa-decanoyl-ACP  (cytosol)

285. 15-methyl-3-hydroxy-hexa-decanoyl-ACP hydro-lyase, EC 4.2.1.0
   15-methyl-3-hydroxy-hexa-decanoyl-ACP => H2O + 15-methyl-trans-hexa-dec-2-enoyl-ACP  (cytosol)

286. 15-methyl-trans-hexa-dec-2-enoyl-ACP:NAD+ oxidoreductase (A-specific), EC 1.3.1.0
   NADH + H+ + 15-methyl-trans-hexa-dec-2-enoyl-ACP => NAD + 15-methyl-hexa-decanoyl-ACP  (cytosol)

287. 15-methyl-hexa-decanoyl-ACP:[acyl-carrier-protein] transferase, EC 2.3.1.0
   CoA + 2 H+ + 15-methyl-hexa-decanoyl-ACP => fa11coa + ACP  (cytosol)

288. 11-methyl-dodecanoyl-ACP:malonyl-[acyl-carrier-protein] C-acyltransferase (decarboxylating), EC 2.3.1.0
   Malonyl-acyl-carrierprotein- + 11-methyl-dodecanoyl-ACP => CO2 + ACP + 13-methyl-3-oxo-tetra-decanoyl-ACP  (cytosol)

289. 13-methyl-3-oxo-tetra-decanoyl-ACP:NADP+ oxidoreductase, EC 1.1.1.0
   NADPH + H+ + 13-methyl-3-oxo-tetra-decanoyl-ACP => NADP + 13-methyl-3-hydroxy-tetra-decanoyl-ACP  (cytosol)

290. 13-methyl-3-hydroxy-tetra-decanoyl-ACP hydro-lyase, EC 4.2.1.0
   13-methyl-3-hydroxy-tetra-decanoyl-ACP => H2O + 13-methyl-trans-tetra-dec-2-enoyl-ACP  (cytosol)

291. 13-methyl-trans-tetra-dec-2-enoyl-ACP:NADP+ oxidoreductase (A-specific), EC 1.3.1.0
   NADPH + H+ + 13-methyl-trans-tetra-dec-2-enoyl-ACP => NADP + 13-methyl-tetra-decanoyl-ACP  (cytosol)

292. 9-methyl-decanoyl-ACP:malonyl-[acyl-carrier-protein] C-acyltransferase (decarboxylating), EC 2.3.1.0
   Malonyl-acyl-carrierprotein- + 9-methyl-decanoyl-ACP => CO2 + ACP + 11-methyl-3-oxo-dodecanoyl-ACP  (cytosol)

293. 11-methyl-3-oxo-dodecanoyl-ACP:NADP+ oxidoreductase, EC 1.1.1.0
   NADPH + H+ + 11-methyl-3-oxo-dodecanoyl-ACP => NADP + 11-methyl-3-hydroxy-dodecanoyl-ACP  (cytosol)

294. 11-methyl-3-hydroxy-dodecanoyl-ACP hydro-lyase, EC 4.2.1.0
   11-methyl-3-hydroxy-dodecanoyl-ACP => H2O + 11-methyl-trans-dodec-2-enoyl-ACP  (cytosol)

295. 11-methyl-trans-dodec-2-enoyl-ACP:NADP+ oxidoreductase (A-specific), EC 1.3.1.0
   NADPH + H+ + 11-methyl-trans-dodec-2-enoyl-ACP => NADP + 11-methyl-dodecanoyl-ACP  (cytosol)

296. 9-methyl-3-oxo-decanoyl-ACP:NADP+ oxidoreductase, EC 1.1.1.0
   NADPH + H+ + 9-methyl-3-oxo-decanoyl-ACP => NADP + 9-methyl-3-hydroxy-decanoyl-ACP  (cytosol)

297. 9-methyl-3-hydroxy-decanoyl-ACP hydro-lyase, EC 4.2.1.0
   9-methyl-3-hydroxy-decanoyl-ACP => H2O + 9-methyl-trans-dec-2-enoyl-ACP  (cytosol)

298. 9-methyl-trans-dec-2-enoyl-ACP:NADP+ oxidoreductase (A-specific), EC 1.3.1.0
   NADPH + H+ + 9-methyl-trans-dec-2-enoyl-ACP => NADP + 9-methyl-decanoyl-ACP  (cytosol)